# Biosynthesis of secondary metabolites - Salicibibacter halophilus (part 2 of 2)
KEGG pathway sale01110
Organism: Salicibibacter halophilus (Prokaryotes > Bacteria > Bacilli > Salicibibacter)
The steps and any description are KEGG's general ones. This genome's genes are matched to them by orthology.

Further reactions
trans,trans-Farnesyl diphosphate <=> all-trans-Heptaprenyl diphosphate. trans,trans-Farnesyl diphosphate + 4 Isopentenyl diphosphate <=> all-trans-Heptaprenyl diphosphate + 4 Diphosphate (R09247, EC 2.5.1.30). Catalysed by heptaprenyl diphosphate synthase component 2: hepT (EPH95_01185).
Acyl-carrier protein + Malonyl-CoA <=> Malonyl-[acyl-carrier protein]. Malonyl-CoA + Acyl-carrier protein <=> CoA + Malonyl-[acyl-carrier protein] (R01626, EC 2.3.1.39). Catalysed by [acyl-carrier-protein] S-malonyltransferase: fabD (EPH95_04630).
Acetyl-CoA <=> Malonyl-CoA. ATP + Acetyl-CoA + HCO3- <=> ADP + Orthophosphate + Malonyl-CoA (R00742, EC 6.4.1.2). Catalysed by acetyl-CoA carboxylase, biotin carboxylase subunit: accC (EPH95_07905), EPH95_17720; acetyl-CoA carboxylase carboxyl transferase subunit alpha: accA (EPH95_08125); acetyl-CoA carboxylase carboxyl transferase subunit beta: EPH95_08130; acetyl-CoA carboxylase biotin carboxyl carrier protein: EPH95_04250, accB (EPH95_07060), EPH95_07910, EPH95_17725.
Acetaldehyde <=> Acetate. Acetaldehyde + NAD+ + H2O <=> Acetate + NADH + H+ (R00710, EC 1.2.1.3). Catalysed by aldehyde dehydrogenase (NAD+): EPH95_06380, EPH95_14490.
Acetate <=> Acetyl-CoA. ATP + Acetate + CoA <=> AMP + Diphosphate + Acetyl-CoA (R00235, EC 6.2.1.1). Catalysed by acetyl-CoA synthetase: EPH95_06195, acsA (EPH95_07210), acsA (EPH95_08370), EPH95_15250.
Propanoyl-CoA + Acetyl-CoA <=> 2-Methylacetoacetyl-CoA. Propanoyl-CoA + Acetyl-CoA <=> CoA + 2-Methylacetoacetyl-CoA (R00927, EC 2.3.1.16). Catalysed by acetyl-CoA acyltransferase: EPH95_09325, EPH95_13380, EPH95_16450.
Acetaldehyde <=> Acetate. Acetaldehyde + NADP+ + H2O <=> Acetate + NADPH + H+ (R00711, EC 1.2.1.-). Catalysed by aldehyde dehydrogenase: EPH95_13465.
Malonyl-CoA <=> Dodecanoyl-[acyl-carrier protein]. Malonyl-CoA + Acetyl-CoA <=> Dodecanoyl-[acyl-carrier protein] (R11671). Catalysed by 3-oxoacyl-[acyl-carrier protein] reductase: EPH95_01945, EPH95_02565, EPH95_04315, EPH95_04470, fabG (EPH95_04625), EPH95_05475, EPH95_08195, EPH95_13375; enoyl-[acyl-carrier protein] reductase I: fabI (EPH95_06515); [acyl-carrier-protein] S-malonyltransferase: fabD.
L-Aspartate <=> Oxaloacetate. L-Aspartate + 2-Oxoglutarate <=> Oxaloacetate + L-Glutamate (R00355, EC 2.6.1.1). Catalysed by aspartate aminotransferase: EPH95_01355.
Oxaloacetate <=> Phosphoenolpyruvate. ATP + Oxaloacetate <=> ADP + Phosphoenolpyruvate + CO2 (R00341, EC 4.1.1.49). Catalysed by phosphoenolpyruvate carboxykinase (ATP): pckA (EPH95_08710).
Phosphoenolpyruvate + Glycerone <=> Pyruvate + Glycerone phosphate (R01012, EC 2.7.1.121). Catalysed by phosphoenolpyruvate---glycerone phosphotransferase subunit DhaK: dhaK (EPH95_11945).
sn-Glycerol 1-phosphate <=> Heptaprenylglyceryl phosphate. sn-Glycerol 1-phosphate + all-trans-Heptaprenyl diphosphate <=> Heptaprenylglyceryl phosphate + Diphosphate (R12699, EC 2.5.1.-). Catalysed by heptaprenylglyceryl phosphate synthase: EPH95_16880.
Heptaprenylglycerol <=> Diacetylheptaprenylglycerol. Heptaprenylglycerol + 2 Acetyl-CoA <=> Diacetylheptaprenylglycerol + 2 CoA (R12701, EC 2.3.1.-). Catalysed by heptaprenylglycerol acetyltransferase: EPH95_12325.
Pyruvate <=> Acetyl-CoA. Pyruvate + CoA + NAD+ <=> Acetyl-CoA + CO2 + NADH + H+ (R00209, EC 1.2.1.104). Catalysed by pyruvate dehydrogenase E1 component subunit alpha: pdhA (EPH95_04200), pdhA (EPH95_05220); pyruvate dehydrogenase E1 component subunit beta: EPH95_04195, EPH95_05215; dihydrolipoyl dehydrogenase: lpdA; pyruvate dehydrogenase E2 component (dihydrolipoyllysine-residue acetyltransferase): EPH95_04190, EPH95_05210.
4-Coumarate <=> 4-Hydroxystyrene. 4-Coumarate <=> 4-Hydroxystyrene + CO2 (R02952, EC 4.1.1.102). Catalysed by flavin prenyltransferase: EPH95_01175.
L-Tyrosine <=> 3-(4-Hydroxyphenyl)pyruvate. L-Tyrosine + 2-Oxoglutarate <=> 3-(4-Hydroxyphenyl)pyruvate + L-Glutamate (R00734, EC 2.6.1.1, 2.6.1.9). Catalysed by aspartate aminotransferase: EPH95_01355; histidinol-phosphate aminotransferase: EPH95_01245.
Dimethylallyl diphosphate <=> tRNA containing 6-isopentenyladenosine. Dimethylallyl diphosphate + tRNA adenine <=> Diphosphate + tRNA containing 6-isopentenyladenosine (R01122, EC 2.5.1.75). Catalysed by tRNA dimethylallyltransferase: miaA (EPH95_02465).
Dimethylallyl diphosphate <=> 1-Hydroxy-2-methyl-2-butenyl 4-diphosphate. Dimethylallyl diphosphate + 2 Oxidized ferredoxin + H2O <=> 1-Hydroxy-2-methyl-2-butenyl 4-diphosphate + 2 Reduced ferredoxin + 2 H+ (R08210, EC 1.17.7.4). Catalysed by 4-hydroxy-3-methylbut-2-en-1-yl diphosphate reductase: EPH95_00225.
Chorismate <=> 3-[(1-Carboxyvinyl)oxy]benzoate. Chorismate <=> 3-[(1-Carboxyvinyl)oxy]benzoate + H2O (R10666, EC 4.2.1.151). Catalysed by chorismate dehydratase: EPH95_01180.
3-[(1-Carboxyvinyl)oxy]benzoate <=> 6-Amino-6-deoxyfutalosine. S-Adenosyl-L-methionine + 3-[(1-Carboxyvinyl)oxy]benzoate + H2O <=> 6-Amino-6-deoxyfutalosine + L-Methionine + HCO3- (R10667, EC 2.5.1.120). Catalysed by aminodeoxyfutalosine synthase: mqnE (EPH95_08990).
Dehypoxanthine futalosine <=> Cyclic dehypoxanthine futalosine. Dehypoxanthine futalosine + S-Adenosyl-L-methionine <=> Cyclic dehypoxanthine futalosine + 5'-Deoxyadenosine + L-Methionine (R08588, EC 1.21.98.1). Catalysed by cyclic dehypoxanthinyl futalosine synthase: mqnC (EPH95_07965).
Cyclic dehypoxanthine futalosine <=> 1,4-Dihydroxy-6-naphthoate. Cyclic dehypoxanthine futalosine <=> 1,4-Dihydroxy-6-naphthoate + Glycerone (R08589, EC 4.1.99.29). Catalysed by 5,8-dihydroxy-2-naphthoate synthase: EPH95_15395.
Menaquinone <=> Menaquinol. Menaquinone + H+ + NADH <=> Menaquinol + NAD+ (R02964, EC 1.6.5.2). Catalysed by NAD(P)H dehydrogenase (quinone): EPH95_07055; NAD(P)H dehydrogenase (quinone): EPH95_09295, EPH95_15550; NAD(P)H dehydrogenase (quinone): EPH95_05400.
Futalosine <=> Dehypoxanthine futalosine. Futalosine + H2O <=> Dehypoxanthine futalosine + Hypoxanthine (R08587, EC 3.2.2.26). Catalysed by futalosine hydrolase: EPH95_15390.
Phylloquinol <=> Phylloquinone. Phylloquinone + NADH + H+ <=> Phylloquinol + NAD+ (R03816, EC 1.6.5.2). Catalysed by NAD(P)H dehydrogenase (quinone): EPH95_07055; NAD(P)H dehydrogenase (quinone): EPH95_09295, EPH95_15550; NAD(P)H dehydrogenase (quinone): EPH95_05400.
2-Oxoglutarate <=> Succinyl-CoA. 2-Oxoglutarate + CoA + NAD+ <=> Succinyl-CoA + CO2 + NADH + H+ (R08549, EC 1.2.1.105). Catalysed by dihydrolipoyl dehydrogenase: lpdA; 2-oxoglutarate dehydrogenase E2 component (dihydrolipoamide succinyltransferase): odhB (EPH95_01595).
L-Glutamate <=> 2-Oxoglutarate. 2 L-Glutamate + NADP+ <=> L-Glutamine + 2-Oxoglutarate + NADPH + H+ (R00114, EC 1.4.1.13). Catalysed by glutamate synthase (NADPH) large chain: gltB (EPH95_01480).
L-Glutamate <=> L-Glutamyl 5-phosphate. ATP + L-Glutamate <=> ADP + L-Glutamyl 5-phosphate (R00239, EC 2.7.2.11). Catalysed by glutamate 5-kinase: proB (EPH95_05030).
N-Acetyl-L-glutamate <=> N-Acetyl-L-glutamate 5-phosphate. ATP + N-Acetyl-L-glutamate <=> ADP + N-Acetyl-L-glutamate 5-phosphate (R02649, EC 2.7.2.8). Catalysed by acetylglutamate kinase: argB (EPH95_06935).
L-Glutamate + L-Aspartate 4-semialdehyde <=> 2-Oxoglutarate + L-2,4-Diaminobutanoate (R06977, EC 2.6.1.76). Catalysed by diaminobutyrate-2-oxoglutarate transaminase: ectB (EPH95_17405).
Uroporphyrinogen I <=> Coproporphyrinogen I. Uroporphyrinogen I <=> Coproporphyrinogen I + 4 CO2 (R04972, EC 4.1.1.37). Catalysed by uroporphyrinogen decarboxylase: hemE.
Coproporphyrinogen III <=> Coproporphyrin III. Coproporphyrinogen III + 3 Oxygen <=> Coproporphyrin III + 3 Hydrogen peroxide (R04178, EC 1.3.3.15). Catalysed by protoporphyrinogen/coproporphyrinogen III oxidase: hemG.
Heme <=> Heme O. Heme + H2O + trans,trans-Farnesyl diphosphate <=> Heme O + Diphosphate (R07411, EC 2.5.1.141). Catalysed by heme o synthase: EPH95_05115.
3-Phospho-D-glycerate <=> 3-Phospho-D-glyceroyl phosphate. ATP + 3-Phospho-D-glycerate <=> ADP + 3-Phospho-D-glyceroyl phosphate (R01512, EC 2.7.2.3). Catalysed by phosphoglycerate kinase: EPH95_12435.
L-Serine <=> Pyruvate. L-Serine <=> Pyruvate + Ammonia (R00220, EC 4.3.1.19). Catalysed by threonine dehydratase: ilvA (EPH95_01420), eutB (EPH95_09820).
L-Serine <=> O-Phospho-L-serine. O-Phospho-L-serine + H2O <=> L-Serine + Orthophosphate (R00582, EC 3.1.3.3). Catalysed by phosphoserine phosphatase: EPH95_01585.
O-Phospho-L-serine <=> 3-Phosphonooxypyruvate. O-Phospho-L-serine + 2-Oxoglutarate <=> 3-Phosphonooxypyruvate + L-Glutamate (R04173, EC 2.6.1.52). Catalysed by phosphoserine aminotransferase: serC (EPH95_17840).
L-Cystathionine <=> L-Homocysteine. L-Cystathionine + H2O <=> L-Homocysteine + Ammonia + Pyruvate (R01286, EC 4.4.1.13). Catalysed by cysteine-S-conjugate beta-lyase: EPH95_08740.
L-Homocysteine <=> L-Methionine. 5-Methyltetrahydrofolate + L-Homocysteine <=> Tetrahydrofolate + L-Methionine (R00946, EC 2.1.1.13). Catalysed by methionine synthase / methylenetetrahydrofolate reductase (NADH): EPH95_01065.
2-(2'-Methylthio)ethylmalic acid <=> 3-(2'-Methylthio)ethylmalic acid (R08620, EC 4.2.1.170). Catalysed by 3-isopropylmalate/(R)-2-methylmalate dehydratase large subunit: leuC.
2-Oxo-5-methylthiopentanoic acid <=> Homomethionine. 2-Oxo-5-methylthiopentanoic acid + L-Amino acid <=> Homomethionine + 2-Oxo acid (R08622, EC 2.6.1.-). Catalysed by branched-chain amino acid aminotransferase: ilvE, EPH95_12580.
L-Homocysteine <=> L-Methionine. 5-Methyltetrahydropteroyltri-L-glutamate + L-Homocysteine <=> Tetrahydropteroyltri-L-glutamate + L-Methionine (R04405, EC 2.1.1.14). Catalysed by 5-methyltetrahydropteroyltriglutamate--homocysteine methyltransferase: metE (EPH95_11345).
D-Glycerate <=> 2-Phospho-D-glycerate. D-Glycerate + ATP <=> 2-Phospho-D-glycerate + ADP (R08572, EC 2.7.1.165). Catalysed by glycerate 2-kinase: EPH95_16925.
2-Phospho-D-glycerate <=> Phosphoenolpyruvate. 2-Phospho-D-glycerate <=> Phosphoenolpyruvate + H2O (R00658, EC 4.2.1.11). Catalysed by enolase 1/2/3: EPH95_12450.
2-Phospho-D-glycerate <=> 3-Phospho-D-glycerate (R01518, EC 5.4.2.11, 5.4.2.12). Catalysed by 2,3-bisphosphoglycerate-independent phosphoglycerate mutase: EPH95_12445; 2,3-bisphosphoglycerate-dependent phosphoglycerate mutase: EPH95_16780.
Ammonia <=> L-Glutamine. L-Glutamine + H2O <=> L-Glutamate + Ammonia (R00256, EC 3.5.1.2, 6.3.5.5). Catalysed by glutaminase: glsA (EPH95_05140); carbamoyl-phosphate synthase large subunit: carB, EPH95_06915; carbamoyl-phosphate synthase small subunit: carA, EPH95_06920; phosphoribosylformylglycinamidine synthase subunit PurQ / glutaminase: purQ (EPH95_16815).
L-Proline <=> (S)-1-Pyrroline-5-carboxylate. L-Proline + NAD+ <=> (S)-1-Pyrroline-5-carboxylate + NADH + H+ (R01248, EC 1.5.1.2). Catalysed by pyrroline-5-carboxylate reductase: proC (EPH95_05040).
L-Proline <=> (S)-1-Pyrroline-5-carboxylate. L-Proline + NADP+ <=> (S)-1-Pyrroline-5-carboxylate + NADPH + H+ (R01251, EC 1.5.1.2). Catalysed by pyrroline-5-carboxylate reductase: proC.
L-Proline <=> (S)-1-Pyrroline-5-carboxylate. L-Proline + Quinone <=> (S)-1-Pyrroline-5-carboxylate + Hydroquinone (R01253, EC 1.5.5.2). Catalysed by proline dehydrogenase: EPH95_18105.
ATP + Glycerol <=> ADP + sn-Glycerol 3-phosphate (R00847, EC 2.7.1.30). Catalysed by glycerol kinase: glpK (EPH95_08075).
Links Glycerol and Glycerone. Glycerol + NAD+ <=> Glycerone + NADH + H+ (R01034, EC 1.1.1.6). Catalysed by glycerol dehydrogenase: EPH95_15565.
Links D-Glyceraldehyde and D-Glycerate. D-Glyceraldehyde + NAD+ + H2O <=> D-Glycerate + NADH + H+ (R01752, EC 1.2.1.3). Catalysed by aldehyde dehydrogenase (NAD+): EPH95_06380, EPH95_14490.
Phosphatidate <=> 1-Acyl-sn-glycerol 3-phosphate. Phosphatidate + CoA <=> 1-Acyl-sn-glycerol 3-phosphate + Acyl-CoA (R02241, EC 2.3.1.51). Catalysed by 1-acyl-sn-glycerol-3-phosphate acyltransferase: EPH95_01085, EPH95_01535.
1,2-Diacyl-sn-glycerol <=> Phosphatidate. ATP + 1,2-Diacyl-sn-glycerol <=> ADP + Phosphatidate (R02240, EC 2.7.1.107). Catalysed by diacylglycerol kinase (ATP): EPH95_01530.
ADP <=> ATP. ATP + NDP <=> ADP + Nucleoside triphosphate (R00331, EC 2.7.4.6). Catalysed by nucleoside-diphosphate kinase: EPH95_01190.
L-Ornithine <=> L-Glutamate 5-semialdehyde. L-Ornithine + 2-Oxoglutarate <=> L-Glutamate 5-semialdehyde + L-Glutamate (R00667, EC 2.6.1.13). Catalysed by ornithine--oxo-acid transaminase: EPH95_00440.
L-Glutamate 5-semialdehyde <=> L-Glutamyl 5-phosphate. L-Glutamate 5-semialdehyde + Orthophosphate + NADP+ <=> L-Glutamyl 5-phosphate + NADPH + H+ (R03313, EC 1.2.1.41). Catalysed by glutamate-5-semialdehyde dehydrogenase: EPH95_05035.
N-Acetyl-L-glutamate 5-semialdehyde <=> N-Acetyl-L-glutamate 5-phosphate. N-Acetyl-L-glutamate 5-semialdehyde + Orthophosphate + NADP+ <=> N-Acetyl-L-glutamate 5-phosphate + NADPH + H+ (R03443, EC 1.2.1.38). Catalysed by N-acetyl-gamma-glutamyl-phosphate reductase: EPH95_06945.
sn-Glycerol 3-phosphate <=> Glycerone phosphate. sn-Glycerol 3-phosphate + NAD+ <=> Glycerone phosphate + NADH + H+ (R00842, EC 1.1.1.94). Catalysed by glycerol-3-phosphate dehydrogenase (NAD(P)+): EPH95_01110.
sn-Glycerol 3-phosphate <=> Glycerone phosphate. sn-Glycerol 3-phosphate + NADP+ <=> Glycerone phosphate + NADPH + H+ (R00844, EC 1.1.1.94). Catalysed by glycerol-3-phosphate dehydrogenase (NAD(P)+): EPH95_01110.
sn-Glycerol 3-phosphate <=> Glycerone phosphate. sn-Glycerol 3-phosphate + FAD <=> Glycerone phosphate + FADH2 (R00848, EC 1.1.5.3). Catalysed by glycerol-3-phosphate dehydrogenase: EPH95_08070.
sn-Glycerol 3-phosphate <=> 1-Acyl-sn-glycerol 3-phosphate. Acyl phosphate + sn-Glycerol 3-phosphate <=> 1-Acyl-sn-glycerol 3-phosphate + Orthophosphate (R12241, EC 2.3.1.275). Catalysed by acyl phosphate:glycerol-3-phosphate acyltransferase: plsY (EPH95_01105).
D-Ribulose 5-phosphate <=> D-Xylulose 5-phosphate (R01529, EC 5.1.3.1). Catalysed by ribulose-phosphate 3-epimerase: EPH95_04675.
2-Polyprenyl-6-methoxy-1,4-benzoquinone <=> 2-Polyprenyl-3-methyl-6-methoxy-1,4-benzoquinone. 2-Polyprenyl-6-methoxy-1,4-benzoquinone + S-Adenosyl-L-methionine <=> 2-Polyprenyl-3-methyl-6-methoxy-1,4-benzoquinone + S-Adenosyl-L-homocysteine (R08774). Catalysed by demethylmenaquinone methyltransferase / 2-methoxy-6-polyprenyl-1,4-benzoquinol methylase: EPH95_01165.
D-Fructose 6-phosphate <=> D-Fructose 1,6-bisphosphate. ATP + D-Fructose 6-phosphate <=> ADP + D-Fructose 1,6-bisphosphate (R00756, EC 2.7.1.11). Catalysed by 6-phosphofructokinase 1: pfkA (EPH95_08120).
D-Fructose 1,6-bisphosphate <=> Glycerone phosphate + D-Glyceraldehyde 3-phosphate (R01068, EC 4.1.2.13). Catalysed by fructose-bisphosphate aldolase, class I: EPH95_03635.
D-Glyceraldehyde 3-phosphate <=> Glycerone phosphate (R01015, EC 5.3.1.1). Catalysed by triosephosphate isomerase (TIM): EPH95_12440.
D-Glyceraldehyde 3-phosphate <=> 3-Phospho-D-glyceroyl phosphate. D-Glyceraldehyde 3-phosphate + Orthophosphate + NAD+ <=> 3-Phospho-D-glyceroyl phosphate + NADH + H+ (R01061, EC 1.2.1.12, 1.2.1.59). Catalysed by glyceraldehyde 3-phosphate dehydrogenase (phosphorylating): gap (EPH95_12430); glyceraldehyde-3-phosphate dehydrogenase (NAD(P)+) (phosphorylating): EPH95_07985.
D-Glyceraldehyde 3-phosphate <=> 3-Phospho-D-glyceroyl phosphate. D-Glyceraldehyde 3-phosphate + Orthophosphate + NADP+ <=> 3-Phospho-D-glyceroyl phosphate + NADPH + H+ (R01063, EC 1.2.1.59). Catalysed by glyceraldehyde-3-phosphate dehydrogenase (NAD(P)+) (phosphorylating): EPH95_07985.
D-Glyceraldehyde 3-phosphate + D-Fructose 6-phosphate <=> D-Erythrose 4-phosphate + D-Xylulose 5-phosphate. D-Fructose 6-phosphate + D-Glyceraldehyde 3-phosphate <=> D-Erythrose 4-phosphate + D-Xylulose 5-phosphate (R01067, EC 2.2.1.1). Catalysed by transketolase: tkt (EPH95_02195).
D-Glyceraldehyde 3-phosphate + Sedoheptulose 7-phosphate <=> D-Xylulose 5-phosphate + D-Ribose 5-phosphate. Sedoheptulose 7-phosphate + D-Glyceraldehyde 3-phosphate <=> D-Ribose 5-phosphate + D-Xylulose 5-phosphate (R01641, EC 2.2.1.1). Catalysed by transketolase: tkt.
D-Ribose 5-phosphate <=> 5-Phospho-alpha-D-ribose 1-diphosphate. ATP + D-Ribose 5-phosphate <=> AMP + 5-Phospho-alpha-D-ribose 1-diphosphate (R01049, EC 2.7.6.1). Catalysed by ribose-phosphate pyrophosphokinase: EPH95_10570, EPH95_14360.
D-Ribose 5-phosphate <=> D-Ribulose 5-phosphate (R01056, EC 5.3.1.6). Catalysed by ribose 5-phosphate isomerase A: rpiA (EPH95_16420); ribose 5-phosphate isomerase B: rpiB (EPH95_11705).
D-Glyceraldehyde 3-phosphate + Sedoheptulose 7-phosphate <=> D-Erythrose 4-phosphate + D-Fructose 6-phosphate. Sedoheptulose 7-phosphate + D-Glyceraldehyde 3-phosphate <=> D-Erythrose 4-phosphate + D-Fructose 6-phosphate (R08575, EC 2.2.1.2). Catalysed by transaldolase: fsa (EPH95_11640).
D-Fructose 6-phosphate <=> D-Fructose 1,6-bisphosphate. D-Fructose 1,6-bisphosphate + H2O <=> D-Fructose 6-phosphate + Orthophosphate (R00762, EC 3.1.3.11). Catalysed by fructose-1,6-bisphosphatase II: glpX (EPH95_09120), glpX (EPH95_11650).
L-2-Aminoadipate <=> 2-Oxoadipate. L-2-Aminoadipate + 2-Oxoglutarate <=> 2-Oxoadipate + L-Glutamate (R01939, EC 2.6.1.39). Catalysed by 2-aminoadipate transaminase: EPH95_05435.
2-Oxoadipate <=> Glutaryl-CoA. 2-Oxoadipate + CoA + NAD+ <=> Glutaryl-CoA + CO2 + NADH + H+ (R01933, EC 1.2.1.-). Catalysed by dihydrolipoyl dehydrogenase: lpdA; 2-oxoglutarate dehydrogenase E2 component (dihydrolipoamide succinyltransferase): odhB.
Indole <=> L-Tryptophan. L-Serine + Indole <=> L-Tryptophan + H2O (R00674, EC 4.2.1.20). Catalysed by tryptophan synthase alpha chain: EPH95_01240; tryptophan synthase beta chain: trpB.
2,3,4,5-Tetrahydrodipicolinate <=> N-Acetyl-L-2-amino-6-oxopimelate. 2,3,4,5-Tetrahydrodipicolinate + Acetyl-CoA + H2O <=> N-Acetyl-L-2-amino-6-oxopimelate + CoA (R04364, EC 2.3.1.89). Catalysed by tetrahydrodipicolinate N-acetyltransferase: dapD (EPH95_05280).
L-Arginine <=> Urea + L-Ornithine. L-Arginine + H2O <=> L-Ornithine + Urea (R00551, EC 3.5.3.1). Catalysed by arginase: rocF (EPH95_00430).
L-Arginine <=> L-Citrulline. L-Arginine + H2O <=> L-Citrulline + Ammonia (R00552, EC 3.5.3.6). Catalysed by arginine deiminase: EPH95_01905.
Agmatine <=> Putrescine. Agmatine + H2O <=> Putrescine + Urea (R01157, EC 3.5.3.11). Catalysed by agmatinase: EPH95_17285.
Prephenate <=> 3-(4-Hydroxyphenyl)pyruvate. Prephenate + NAD+ <=> 3-(4-Hydroxyphenyl)pyruvate + CO2 + NADH + H+ (R01728, EC 1.3.1.12). Catalysed by prephenate dehydrogenase: EPH95_01250.
Isocitrate <=> Oxalosuccinate. Isocitrate + NADP+ <=> Oxalosuccinate + NADPH + H+ (R01899, EC 1.1.1.42). Catalysed by isocitrate dehydrogenase: EPH95_08100.
Oxalosuccinate <=> 2-Oxoglutarate. Oxalosuccinate <=> 2-Oxoglutarate + CO2 (R00268, EC 1.1.1.42). Catalysed by isocitrate dehydrogenase: EPH95_08100.
(S)-Malate <=> Oxaloacetate. (S)-Malate + Quinone <=> Oxaloacetate + Hydroquinone (R00361, EC 1.1.5.4). Catalysed by malate dehydrogenase (quinone): EPH95_09430, mqo (EPH95_10800).
(S)-Malate <=> Fumarate. (S)-Malate <=> Fumarate + H2O (R01082, EC 4.2.1.2). Catalysed by fumarate hydratase subunit alpha: EPH95_03490; fumarate hydratase subunit beta: EPH95_03315, EPH95_03485; fumarate hydratase, class II: fumC (EPH95_06425).
D-Glucose 1-phosphate <=> alpha-D-Glucose 6-phosphate (R00959, EC 5.4.2.2). Catalysed by phosphoglucomutase: EPH95_17690.
alpha-D-Glucose 6-phosphate <=> beta-D-Glucose 6-phosphate (R02739, EC 5.3.1.9). Catalysed by glucose-6-phosphate isomerase: EPH95_08855.
6-Phospho-D-gluconate <=> D-Ribulose 5-phosphate. 6-Phospho-D-gluconate + NADP+ <=> D-Ribulose 5-phosphate + CO2 + NADPH + H+ (R01528, EC 1.1.1.44). Catalysed by 6-phosphogluconate dehydrogenase: gnd (EPH95_03785).
6-Phospho-D-gluconate <=> D-Ribulose 5-phosphate. 6-Phospho-D-gluconate + NAD+ <=> D-Ribulose 5-phosphate + CO2 + NADH + H+ (R10221, EC 1.1.1.343). Catalysed by 6-phosphogluconate dehydrogenase: gnd.
alpha-D-Glucose 6-phosphate <=> beta-D-Fructose 6-phosphate (R02740, EC 5.3.1.9). Catalysed by glucose-6-phosphate isomerase: EPH95_08855.
alpha-D-Glucose 6-phosphate <=> D-Fructose 6-phosphate (R13199, EC 5.3.1.9). Catalysed by glucose-6-phosphate isomerase: EPH95_08855.
D-Glucose 1-phosphate <=> D-Glucose 6-phosphate (R08639, EC 5.4.2.2). Catalysed by phosphoglucomutase: EPH95_17690.
D-Glucose 6-phosphate <=> D-Glucose. ATP + D-Glucose <=> ADP + D-Glucose 6-phosphate (R00299, EC 2.7.1.2). Catalysed by glucokinase: EPH95_00425, EPH95_08365, EPH95_12725.
D-Gluconic acid <=> 6-Phospho-D-gluconate. ATP + D-Gluconic acid <=> ADP + 6-Phospho-D-gluconate (R01737, EC 2.7.1.12). Catalysed by gluconokinase: EPH95_03790.
D-Glucose 6-phosphate <=> D-Fructose 6-phosphate (R00771, EC 5.3.1.9). Catalysed by glucose-6-phosphate isomerase: EPH95_08855.
1D-myo-Inositol 3-phosphate <=> myo-Inositol. 1D-myo-Inositol 3-phosphate + H2O <=> myo-Inositol + Orthophosphate (R01187, EC 3.1.3.25). Catalysed by myo-inositol-1(or 4)-monophosphatase: EPH95_05170.
L-Homoserine <=> O-Succinyl-L-homoserine. Succinyl-CoA + L-Homoserine <=> CoA + O-Succinyl-L-homoserine (R01777, EC 2.3.1.46). Catalysed by homoserine O-succinyltransferase/O-acetyltransferase: metA (EPH95_02125).
O-Succinyl-L-homoserine <=> Succinate + L-Cystathionine. O-Succinyl-L-homoserine + L-Cysteine <=> L-Cystathionine + Succinate (R03260, EC 2.5.1.48). Catalysed by cystathionine gamma-synthase: EPH95_01060.
Succinate <=> Succinyl-CoA. ATP + Succinate + CoA <=> ADP + Orthophosphate + Succinyl-CoA (R00405, EC 6.2.1.5). Catalysed by succinyl-CoA synthetase alpha subunit: sucD (EPH95_03235); succinyl-CoA synthetase beta subunit: EPH95_03240.
Succinate <=> Fumarate. Quinone + Succinate <=> Hydroquinone + Fumarate (R02164, EC 1.3.5.1). Catalysed by succinate dehydrogenase iron-sulfur subunit: sdhB (EPH95_07675), sdhB (EPH95_13920); succinate dehydrogenase cytochrome b subunit: EPH95_07685.
Succinate <=> Succinyl-CoA. Succinyl-CoA + Acetate <=> Acetyl-CoA + Succinate (R10343, EC 2.8.3.18). Catalysed by succinyl-CoA:acetate CoA-transferase: EPH95_09435.
L-Threonine <=> 2-Oxobutanoate. L-Threonine <=> 2-Oxobutanoate + Ammonia (R00996, EC 4.3.1.19). Catalysed by threonine dehydratase: ilvA, eutB.
Penicillin <=> 6-Aminopenicillanate. Penicillin + H2O <=> Carboxylate + 6-Aminopenicillanate (R02170, EC 3.5.1.11). Catalysed by penicillin G amidase: EPH95_11400.
Fe-coproporphyrin III <=> Coproporphyrin III. Fe-coproporphyrin III + 2 H+ <=> Coproporphyrin III + Fe2+ (R11329, EC 4.99.1.9). Catalysed by protoporphyrin/coproporphyrin ferrochelatase: hemH.
Aminofructose 6-phosphate <=> Iminoerythrose 4-phosphate. Aminofructose 6-phosphate + D-Ribose 5-phosphate <=> Iminoerythrose 4-phosphate + Sedoheptulose 7-phosphate (R06590, EC 2.2.1.1). Catalysed by transketolase: tkt.
AMP <=> ADP. ATP + AMP <=> 2 ADP (R00127, EC 2.7.4.3). Catalysed by adenylate kinase: EPH95_10065.
IMP <=> 1-(5'-Phosphoribosyl)-5-formamido-4-imidazolecarboxamide. IMP + H2O <=> 1-(5'-Phosphoribosyl)-5-formamido-4-imidazolecarboxamide (R01127, EC 3.5.4.10). Catalysed by phosphoribosylaminoimidazolecarboxamide formyltransferase / IMP cyclohydrolase: purH (EPH95_16840).
IMP <=> Xanthosine 5'-phosphate. IMP + NAD+ + H2O <=> Xanthosine 5'-phosphate + NADH + H+ (R01130, EC 1.1.1.205). Catalysed by IMP dehydrogenase: guaB (EPH95_11005).
Xanthosine 5'-phosphate <=> Xanthine. Xanthosine 5'-phosphate + Diphosphate <=> Xanthine + 5-Phospho-alpha-D-ribose 1-diphosphate (R02142, EC 2.4.2.8). Catalysed by hypoxanthine phosphoribosyltransferase: hpt (EPH95_10445).
Xanthosine 5'-phosphate <=> Xanthosine. Xanthosine 5'-phosphate + H2O <=> Xanthosine + Orthophosphate (R02719, EC 3.1.3.5). Catalysed by 2',3'-cyclic-nucleotide 2'-phosphodiesterase / 3'-nucleotidase / 5'-nucleotidase: EPH95_03855.
Xanthosine <=> Xanthine. Xanthosine + Orthophosphate <=> Xanthine + alpha-D-Ribose 1-phosphate (R02297, EC 2.4.2.1). Catalysed by purine-nucleoside phosphorylase: EPH95_00860, EPH95_00865.
L-Asparagine <=> L-Aspartate. L-Asparagine + H2O <=> L-Aspartate + Ammonia (R00485, EC 3.5.1.1). Catalysed by L-asparaginase: EPH95_01055; L-asparaginase / beta-aspartyl-peptidase: EPH95_15375.
Sulfate <=> Adenylyl sulfate. ATP + Sulfate <=> Diphosphate + Adenylyl sulfate (R00529, EC 2.7.7.4). Catalysed by sulfate adenylyltransferase: sat (EPH95_05760).
L-Asparagine <=> L-Aspartate. ATP + L-Aspartate + L-Glutamine + H2O <=> AMP + Diphosphate + L-Asparagine + L-Glutamate (R00578, EC 6.3.5.4). Catalysed by asparagine synthase (glutamine-hydrolysing): asnB (EPH95_14530).
N-Acetylornithine <=> L-Ornithine. N-Acetylornithine + H2O <=> Acetate + L-Ornithine (R00669, EC 3.5.1.16). Catalysed by acetylornithine deacetylase: EPH95_09180.
Ethanol <=> Acetaldehyde. Ethanol + NAD+ <=> Acetaldehyde + NADH + H+ (R00754, EC 1.1.1.1). Catalysed by S-(hydroxymethyl)glutathione dehydrogenase / alcohol dehydrogenase: EPH95_13450.
5-Phosphoribosylamine <=> 5-Phospho-alpha-D-ribose 1-diphosphate. 5-Phosphoribosylamine + Diphosphate + L-Glutamate <=> L-Glutamine + 5-Phospho-alpha-D-ribose 1-diphosphate + H2O (R01072, EC 2.4.2.14). Catalysed by amidophosphoribosyltransferase: EPH95_16825.
L-Leucine <=> 4-Methyl-2-oxopentanoate. L-Leucine + 2-Oxoglutarate <=> 4-Methyl-2-oxopentanoate + L-Glutamate (R01090, EC 2.6.1.42). Catalysed by branched-chain amino acid aminotransferase: ilvE, EPH95_12580.
Butanoyl-CoA <=> Crotonoyl-CoA. Butanoyl-CoA + FAD <=> FADH2 + Crotonoyl-CoA (R01175, EC 1.3.8.1, 1.3.8.7). Catalysed by butyryl-CoA dehydrogenase: EPH95_11610; acyl-CoA dehydrogenase: EPH95_03500, EPH95_03520, EPH95_04220, EPH95_04320, EPH95_04330, EPH95_04430, EPH95_04475, EPH95_13365, EPH95_16460.
beta-D-Glucose <=> beta-D-Glucose 6-phosphate. ATP + beta-D-Glucose <=> ADP + beta-D-Glucose 6-phosphate (R01600, EC 2.7.1.2). Catalysed by glucokinase: EPH95_00425, EPH95_08365, EPH95_12725.
Apo-[acyl-carrier protein] <=> Acyl-carrier protein. CoA + Apo-[acyl-carrier protein] <=> Adenosine 3',5'-bisphosphate + Acyl-carrier protein (R01625, EC 2.7.8.7). Catalysed by holo-[acyl-carrier protein] synthase: acpS (EPH95_15740).
alpha-D-Glucose <=> alpha-D-Glucose 6-phosphate. ATP + alpha-D-Glucose <=> ADP + alpha-D-Glucose 6-phosphate (R01786, EC 2.7.1.2). Catalysed by glucokinase: EPH95_00425, EPH95_08365, EPH95_12725.
N-Acetylornithine <=> N-Acetyl-L-glutamate 5-semialdehyde. N-Acetylornithine + 2-Oxoglutarate <=> N-Acetyl-L-glutamate 5-semialdehyde + L-Glutamate (R02283, EC 2.6.1.11). Catalysed by acetylornithine/N-succinyldiaminopimelate aminotransferase: EPH95_06930.
N6-Acetyl-LL-2,6-diaminoheptanedioate <=> LL-2,6-Diaminoheptanedioate. N6-Acetyl-LL-2,6-diaminoheptanedioate + H2O <=> Acetate + LL-2,6-Diaminoheptanedioate (R02733, EC 3.5.1.47). Catalysed by N-acetyldiaminopimelate deacetylase: EPH95_05275.
(S)-3-Hydroxybutanoyl-CoA <=> Crotonoyl-CoA. (S)-3-Hydroxybutanoyl-CoA <=> Crotonoyl-CoA + H2O (R03026, EC 4.2.1.150). Catalysed by short-chain-enoyl-CoA hydratase: EPH95_03260, EPH95_03330, EPH95_04230, EPH95_13370.
(S)-2-Methylbutanoyl-CoA <=> 2-Methylbut-2-enoyl-CoA. (S)-2-Methylbutanoyl-CoA + Acceptor <=> 2-Methylbut-2-enoyl-CoA + Reduced acceptor (R03172, EC 1.3.8.1, 1.3.8.7). Catalysed by butyryl-CoA dehydrogenase: EPH95_11610; acyl-CoA dehydrogenase: EPH95_03500, EPH95_03520, EPH95_04220, EPH95_04320, EPH95_04330, EPH95_04430, EPH95_04475, EPH95_13365, EPH95_16460.
Links (S)-2-Methylbutanoyl-CoA and CoA. (S)-2-Methylbutanoyl-CoA + Enzyme N6-(dihydrolipoyl)lysine <=> CoA + [Dihydrolipoyllysine-residue (2-methylpropanoyl)transferase] S-(2-methylbutanoyl)dihydrolipoyllysine (R03174, EC 2.3.1.168). Catalysed by 2-oxoisovalerate dehydrogenase E2 component (dihydrolipoyl transacylase): EPH95_00765.
5-Phosphoribosylamine <=> 5'-Phosphoribosylglycinamide. ATP + 5-Phosphoribosylamine + Glycine <=> ADP + Orthophosphate + 5'-Phosphoribosylglycinamide (R04144, EC 6.3.4.13). Catalysed by phosphoribosylamine---glycine ligase: purD (EPH95_16845).
5'-Phosphoribosylglycinamide <=> 5'-Phosphoribosyl-N-formylglycinamide. 10-Formyltetrahydrofolate + 5'-Phosphoribosylglycinamide <=> Tetrahydrofolate + 5'-Phosphoribosyl-N-formylglycinamide (R04325, EC 2.1.2.2). Catalysed by phosphoribosylglycinamide formyltransferase 1: purN (EPH95_16835).
5'-Phosphoribosyl-N-formylglycinamide <=> 2-(Formamido)-N1-(5'-phosphoribosyl)acetamidine. ATP + 5'-Phosphoribosyl-N-formylglycinamide + L-Glutamine + H2O <=> ADP + Orthophosphate + 2-(Formamido)-N1-(5'-phosphoribosyl)acetamidine + L-Glutamate (R04463, EC 6.3.5.3). Catalysed by phosphoribosylformylglycinamidine synthase subunit PurS: purS (EPH95_16810); phosphoribosylformylglycinamidine synthase subunit PurQ / glutaminase: purQ; phosphoribosylformylglycinamidine synthase subunit PurL: purL (EPH95_16820).
2-(Formamido)-N1-(5'-phosphoribosyl)acetamidine <=> Aminoimidazole ribotide. ATP + 2-(Formamido)-N1-(5'-phosphoribosyl)acetamidine <=> ADP + Orthophosphate + Aminoimidazole ribotide (R04208, EC 6.3.3.1). Catalysed by phosphoribosylformylglycinamidine cyclo-ligase: EPH95_16830.
Aminoimidazole ribotide <=> 5-Carboxyamino-1-(5-phospho-D-ribosyl)imidazole. ATP + Aminoimidazole ribotide + HCO3- <=> ADP + Orthophosphate + 5-Carboxyamino-1-(5-phospho-D-ribosyl)imidazole (R07404, EC 6.3.4.18). Catalysed by 5-(carboxyamino)imidazole ribonucleotide synthase: purK (EPH95_16795).
5-Carboxyamino-1-(5-phospho-D-ribosyl)imidazole <=> 1-(5-Phospho-D-ribosyl)-5-amino-4-imidazolecarboxylate (R07405, EC 5.4.99.18). Catalysed by 5-(carboxyamino)imidazole ribonucleotide mutase: purE (EPH95_16790).
1-(5-Phospho-D-ribosyl)-5-amino-4-imidazolecarboxylate <=> 1-(5'-Phosphoribosyl)-5-amino-4-(N-succinocarboxamide)-imidazole. ATP + 1-(5-Phospho-D-ribosyl)-5-amino-4-imidazolecarboxylate + L-Aspartate <=> ADP + Orthophosphate + 1-(5'-Phosphoribosyl)-5-amino-4-(N-succinocarboxamide)-imidazole (R04591, EC 6.3.2.6). Catalysed by phosphoribosylaminoimidazole-succinocarboxamide synthase: EPH95_16805.
1-(5'-Phosphoribosyl)-5-amino-4-(N-succinocarboxamide)-imidazole <=> 1-(5'-Phosphoribosyl)-5-amino-4-imidazolecarboxamide. 1-(5'-Phosphoribosyl)-5-amino-4-(N-succinocarboxamide)-imidazole <=> Fumarate + 1-(5'-Phosphoribosyl)-5-amino-4-imidazolecarboxamide (R04559, EC 4.3.2.2). Catalysed by adenylosuccinate lyase: purB (EPH95_16800).
1-(5'-Phosphoribosyl)-5-amino-4-imidazolecarboxamide <=> 1-(5'-Phosphoribosyl)-5-formamido-4-imidazolecarboxamide. 10-Formyltetrahydrofolate + 1-(5'-Phosphoribosyl)-5-amino-4-imidazolecarboxamide <=> Tetrahydrofolate + 1-(5'-Phosphoribosyl)-5-formamido-4-imidazolecarboxamide (R04560, EC 2.1.2.3). Catalysed by phosphoribosylaminoimidazolecarboxamide formyltransferase / IMP cyclohydrolase: purH.
(2S,3S)-3-Hydroxy-2-methylbutanoyl-CoA <=> 2-Methylacetoacetyl-CoA. (2S,3S)-3-Hydroxy-2-methylbutanoyl-CoA + NAD+ <=> 2-Methylacetoacetyl-CoA + NADH + H+ (R04203, EC 1.1.1.178, 1.1.1.35). Catalysed by 3-hydroxyacyl-CoA dehydrogenase / 3-hydroxy-2-methylbutyryl-CoA dehydrogenase: EPH95_16455.
2-Octaprenyl-6-methoxy-1,4-benzoquinone <=> 2-Octaprenyl-3-methyl-6-methoxy-1,4-benzoquinone. 2-Octaprenyl-6-methoxy-1,4-benzoquinone + S-Adenosyl-L-methionine <=> 2-Octaprenyl-3-methyl-6-methoxy-1,4-benzoquinone + S-Adenosyl-L-homocysteine (R04990). Catalysed by demethylmenaquinone methyltransferase / 2-methoxy-6-polyprenyl-1,4-benzoquinol methylase: EPH95_01165.
UDP-glucose <=> D-Glucose 1-phosphate. UTP + D-Glucose 1-phosphate <=> Diphosphate + UDP-glucose (R00289, EC 2.7.7.9). Catalysed by UTP--glucose-1-phosphate uridylyltransferase: galU (EPH95_12060).
D-Fructose <=> D-Fructose 6-phosphate. ATP + D-Fructose <=> ADP + D-Fructose 6-phosphate (R00760, EC 2.7.1.4). Catalysed by fructokinase: EPH95_09730.
Sucrose <=> D-Fructose. Sucrose + H2O <=> D-Fructose + D-Glucose (R00801, EC 3.2.1.20, 3.2.1.26). Catalysed by alpha-glucosidase: EPH95_18280; beta-fructofuranosidase: EPH95_09720.
(S)-3-Methyl-2-oxopentanoic acid + Enzyme N6-(lipoyl)lysine <=> [Dihydrolipoyllysine-residue (2-methylpropanoyl)transferase] S-(2-methylbutanoyl)dihydrolipoyllysine + CO2 (R04225, EC 1.2.4.4). Catalysed by 2-oxoisovalerate dehydrogenase E1 component subunit alpha: EPH95_00755; 2-oxoisovalerate dehydrogenase E1 component subunit beta: EPH95_00760.
Enzyme N6-(dihydrolipoyl)lysine + NAD+ <=> Enzyme N6-(lipoyl)lysine + NADH + H+ (R07618, EC 1.8.1.4). Catalysed by dihydrolipoyl dehydrogenase: lpdA.

Other genes on the map
plsX (EPH95_04635): phosphate acyltransferase PlsX [K03621; EC 2.3.1.274]
EPH95_10825: hypothetical protein [K23989; EC 3.2.1.96]

Modules complete in this genome
Valine/isoleucine biosynthesis, pyruvate => valine / 2-oxobutanoate => isoleucine (M00019)
Cysteine biosynthesis, serine => cysteine (M00021)
Shikimate pathway, phosphoenolpyruvate + erythrose-4P => chorismate (M00022)
Histidine biosynthesis, PRPP => histidine (M00026)
Glyoxylate cycle (M00012)
Pantothenate biosynthesis, valine/L-aspartate => pantothenate (M00119)
Threonine biosynthesis, aspartate => homoserine => threonine (M00018)
Leucine biosynthesis, 2-oxoisovalerate => 2-oxoisocaproate (M00432)

Related pathways
Glycolysis / Gluconeogenesis; Citrate cycle (TCA cycle); Pentose phosphate pathway; Ascorbate and aldarate metabolism; Mycolic acid biosynthesis; Ubiquinone and other terpenoid-quinone biosynthesis; Arginine biosynthesis; Purine metabolism; Alanine, aspartate and glutamate metabolism; Glycine, serine and threonine metabolism; Monobactam biosynthesis; Cysteine and methionine metabolism; Valine, leucine and isoleucine degradation; Valine, leucine and isoleucine biosynthesis; Lysine biosynthesis; Carbapenem biosynthesis; Histidine metabolism; Tryptophan metabolism; Phenylalanine, tyrosine and tryptophan biosynthesis; Novobiocin biosynthesis; Cyanoamino acid metabolism; Starch and sucrose metabolism; Streptomycin biosynthesis; Glycerophospholipid metabolism; alpha-Linolenic acid metabolism; Glyoxylate and dicarboxylate metabolism; Butanoate metabolism; Riboflavin metabolism; Pantothenate and CoA biosynthesis; Porphyrin metabolism; Terpenoid backbone biosynthesis; Carotenoid biosynthesis; Biosynthesis of various other secondary metabolites; Biosynthesis of various antibiotics; Biosynthesis of various plant secondary metabolites
